A KEGG organism pathway
Organism: Geobacter metallireducens (Prokaryotes > Bacteria > Thermodesulfobacteriota > Geobacter)
Genes are placed on KEGG's reference pathway by orthology. The organism may not use every step.

Reaction sequence 1
(1) Nitrate => Nitrite. Nitrite + Acceptor + H2O <=> Nitrate + Reduced acceptor (R00798, EC 1.7.99.-). Catalysed by nitrate reductase / nitrite oxidoreductase, alpha subunit: narG-1 (Gmet_0329), narG-2 (Gmet_1020); nitrate reductase / nitrite oxidoreductase, beta subunit: narH-1 (Gmet_0330), narH-2 (Gmet_1021); nitrate reductase gamma subunit: narI-1 (Gmet_0332), narI-2 (Gmet_1022). Alternatively: Nitrate + Hydroquinone <=> Nitrite + Quinone + H2O (R09497, EC 1.7.5.1). Catalysed by nitrate reductase / nitrite oxidoreductase, alpha subunit: narG-1, narG-2; nitrate reductase / nitrite oxidoreductase, beta subunit: narH-1, narH-2; nitrate reductase gamma subunit: narI-1, narI-2.
(2) Nitrite => Ammonia. Ammonia + 2 H2O + 6 Ferricytochrome c <=> Nitrite + 6 Ferrocytochrome c + 6 H+ (R05712, EC 1.7.2.2). Catalysed by nitrite reductase (cytochrome c-552): nrfA-1 (Gmet_0294), nrfA-2 (Gmet_0296); cytochrome c nitrite reductase small subunit: nrfH (Gmet_0295).

Further reactions
  Nitrogen => Ammonia. 16 ATP + Nitrogen + 8 Reduced ferredoxin + 8 H+ + 16 H2O <=> 16 Orthophosphate + 16 ADP + 8 Oxidized ferredoxin + 2 Ammonia + Hydrogen (R05185, EC 1.18.6.1). Catalysed by nitrogenase molybdenum-iron protein alpha chain: nifD (Gmet_0663); nitrogenase iron protein NifH: nifH (Gmet_0662); nitrogenase molybdenum-iron protein beta chain: nifK (Gmet_0664).
  Hydroxylamine => Nitrite. Hydroxylamine + H2O + 4 Ferricytochrome c <=> Nitrite + 4 Ferrocytochrome c + 5 H+ (R10164, EC 1.7.2.6). Catalysed by hydroxylamine dehydrogenase: Gmet_0142.
  Nitric oxide => Nitrous oxide. 2 Nitric oxide + 2 Ferrocytochrome c + 2 H+ <=> Nitrous oxide + 2 Ferricytochrome c + H2O (R00294, EC 1.7.2.5). Catalysed by nitric oxide reductase subunit B: norZ (Gmet_3493).

This pathway is Nitrogen cycle - Geobacter metallireducens.
KEGG pathway gme01310
Class: Pathway map

This map is essentially the same as map00910 Nitrogen metabolism, but an emphasis here is how chemical compounds are transformed as a biogeochemical cycle and how different microorganisms are involved in specific transformation processes represented by KEGG module M numbers. They include: nitrogen fixation of converting atmospheric nitrogen to ammonia by diazotrophs, such as Rhizobium and Klebsiella, nitrification or oxidation of ammonia to nitrite and nitrate by denitrifying bacteria, such as Nitrosospira, denitrification or reduction of nitrate ultimately to molecular nitrogen by denitrifying bacteria, such as Pseudomonas, dissimilatory nitrate reduction from nitrate to ammonia by many bacteria including Enterobacteria, and annamox or anaerobic ammonium oxidation for conversion of nitrite and ammonium ion directly to molecular nitrogen by certain Planctomycetota. In the nitrogen cycle, eukaryotes are involved only in the energy-consuming assimilatory nitrate reduction. More details of organism groups responsible for each transformation step can be viewed from Taxonomy mapping.

Modules complete in this genome
  Dissimilatory nitrate reduction, nitrate => ammonia (M00530)
  Nitrogen fixation, nitrogen => ammonia (M00175)
